Organism: Saccharomyces cerevisiae
Category: Metabolic

## Summary
The biosynthesis of cardiolipin (CL) begins in the endoplasmic reticulum. Glycerone phosphate interacts with an NADPH resulting in the release of NADP and glycerol 3-phosphate. Glycerol 3-phosphate reacts with glycerol-3-phosphate O-acyltransferase resulting in the release of 1-acyl-sn-glycerol 3-phosphate (lysophosphatidic acid or LysoPA). The resulting compound reacts with an acyl-CoA via lysophosphatidate acyltransferase, resulting in the release of a phosphatidic acid (PA or 1,2-diacyl-sn-glycerol 3-phosphate). Phosphatidic acid is transported to the mitochondrial outer membrane. Once in, it gets transported into the mitochondrial inner membrane. The phosphatidic acid reacts with cytidine triphosphate through a phosphatidate cytidyltransferase resulting in the release of a CDP-diacylglycerol (CDP-DG). The resulting compound reacts with a glycerol 3-phosphate through a CDP-diacylglycerol-glycerol-3-phosphate 3-phosphatidyltransferase resulting in the release of cytidine monophosphate and phosphatidylglycerophosphate (PGP). PGP reacts with phosphatidylglycerophosphatase GEP4 resulting in the release of phosphatidylglycerol (PG). PG reacts with a CDP-DG through a cardiolipin synthase resulting in the release of CL and cytidine monophosphate. Cardiolipin remodelling begins with the removal of an acyl chain to form 1-monolysocardiolipin (1-MLCL) via the lipase Cld1p. This is followed by the enzyme Taz1p transferring an acyl chain from a phospholipid (e.g. phosphatidylcholine) to reform cardiolipin.

## Proteins
Glycerol-3-phosphate O-acyltransferase 2 (GPT2, P36148); Glycerol-3-phosphate O-acyltransferase 1 (SCT1, P32784); acyl-CoA:lyso-phospholipid acyltransferase (ALE1, Q08548); Probable 1-acyl-sn-glycerol-3-phosphate acyltransferase (SLC1, P33333); Lipase 4 (TGL4, P36165); Lysophosphatidic acid:oleoyl-CoA acyltransferase 1 (LOA1, Q06508); Lipase 5 (TGL5, Q12043); CDP-diacylglycerol--glycerol-3-phosphate 3-phosphatidyltransferase (PGS1, P25578); Phosphatidate cytidylyltransferase, mitochondrial (TAM41, P53230); Phosphatidylglycerophosphatase GEP4, mitochondrial (GEP4, P38812); Protein UPS1, mitochondrial (UPS1, Q05776); Mitochondrial distribution and morphology protein 34 (MDM34, P53083); Phosphatidate cytidylyltransferase (CDS1, P38221); Mitochondrial distribution and morphology protein 35 (MDM35, O60200); Maintenance of mitochondrial morphology protein 1 (MMM1, P41800); Mitochondrial distribution and morphology protein 10 (MDM10, P18409); Mitochondrial distribution and morphology protein 12 (MDM12, Q92328); Cardiolipin synthase (CMP-forming) (CRD1, Q07560); lipase Cldp1 (CENPK1137D_3078, N1P9W4); transacylase Taz1p (CENPK1137D_1833, N1NWI7)

## Metabolites
(2E)-Hexadecenoyl-CoA; 1-MLCL(0:0/16:0/16:0/20:0); 1-palmitoylglycerol 3-phosphate; 2-MLCL(16:0/16:0/20:0/0:0); CDP-DG(14:1(9Z)/16:0); CDP-DG(16:0/20:0); CL(14:1(9Z)/16:0/16:0/20:0); Coenzyme A; Cytidine monophosphate; Cytidine triphosphate; Glycerol 3-phosphate; Glycerone phosphate; Hydrogen Ion; NADP; NADPH; PA(14:1(9Z)/16:0); PG(14:1(9Z)/16:0); PGP(14:1(9Z)/16:0); Palmityl-CoA; Phosphate; Pyrophosphate; Water

## Reactions
1. Hydrogen Ion + Glycerone phosphate + NADPH => NADP + Glycerol 3-phosphate
2. (2E)-Hexadecenoyl-CoA + Glycerol 3-phosphate => Coenzyme A + 1-palmitoylglycerol 3-phosphate; catalyst: Glycerol-3-phosphate O-acyltransferase (GPT2, SCT1)
3. Palmityl-CoA + 1-palmitoylglycerol 3-phosphate => Coenzyme A + PA(14:1(9Z)/16:0); catalyst: oleoyl-CoA: lysophosphatidate acyltransferase (LOA1, ALE1, TGL4, SLC1, TGL5)
4. Transport: PA(14:1(9Z)/16:0) [Mitochondrial Outer Membrane] => PA(14:1(9Z)/16:0) [Inner Membrane]; transporter: Ups1/Mdm35p heterodimer (UPS1, MDM35)
5. Transport: PA(14:1(9Z)/16:0) [Endoplasmic Reticulum] => PA(14:1(9Z)/16:0) [Mitochondrial Outer Membrane]; transporter: ERMES COMPLEX (MMM1, MDM12, MDM10, MDM34)
6. Cytidine triphosphate + Hydrogen Ion + PA(14:1(9Z)/16:0) => Pyrophosphate + CDP-DG(14:1(9Z)/16:0); catalyst: Phosphatidate cytidylyltransferase (CDS1, TAM41); EC 2.7.7.41
7. CDP-DG(14:1(9Z)/16:0) + Glycerol 3-phosphate => Cytidine monophosphate + PGP(14:1(9Z)/16:0) + Hydrogen Ion; catalyst: CDP-diacylglycerol--glycerol-3-phosphate 3-phosphatidyltransferase (PGS1); EC 2.7.8.5
8. Water + PGP(14:1(9Z)/16:0) => PG(14:1(9Z)/16:0) + Phosphate; catalyst: Phosphatidylglycerophosphatase GEP4, mitochondrial (GEP4); EC 3.1.3.27
9. CDP-DG(16:0/20:0) + PG(14:1(9Z)/16:0) => Cytidine monophosphate + CL(14:1(9Z)/16:0/16:0/20:0) + Hydrogen Ion; catalyst: Cardiolipin synthase (CMP-forming) (CRD1); EC 2.7.8.41
10. CL(14:1(9Z)/16:0/16:0/20:0) => CL(14:1(9Z)/16:0/16:0/20:0) (the change is not specified)
11. CL(14:1(9Z)/16:0/16:0/20:0) => 1-MLCL(0:0/16:0/16:0/20:0); catalyst: lipase Cldp1 (CENPK1137D_3078)
12. 1-MLCL(0:0/16:0/16:0/20:0) => 2-MLCL(16:0/16:0/20:0/0:0)
13. 2-MLCL(16:0/16:0/20:0/0:0) => 2-MLCL(16:0/16:0/20:0/0:0) (the change is not specified)
14. 2-MLCL(16:0/16:0/20:0/0:0) => CL(14:1(9Z)/16:0/16:0/20:0); catalyst: transacylase Taz1p (CENPK1137D_1833)

Pathway: Cardiolipin Biosynthesis CL(14:1(9Z)/16:0/16:0/20:0) (SMP0010137, PW010995)